One subsystem of Latilactobacillus_sakei_ELA214064_testmultiplegenomes (TheMEMOLab/SalmonMicrobialGenomeAtlas_SMGA), a genome-scale metabolic model of Latilactobacillus sakei: 4 reactions and 1 gene.

reaction | equation | compartment | EC | gene rule | PMID
4-(cytidine 5-diphospho)-2-C-methyl-D-erythritol kinase | 4-(cytidine 5-diphospho)-2-C-methyl-D-erythritol + ATP -> 2-phospho-4-(cytidine 5-diphospho)-2-C-methyl-D-erythritol + ADP + proton | cytosol | 2.7.1.148 | Latilactobacillus_sakei_ELA214064__testmultiplegenomes.RAST.CDS.1196 | -
di-trans,poly-cis-Decaprenyl-diphosphate:isopentenyl-diphosphate | 7 Isopentenyl diphosphate + trans,trans,cis-Geranylgeranyl diphosphate -> 7 Diphosphate + Undecaprenyl diphosphate | cytosol | - | - | -
prenyl transferase | Farnesyl diphosphate + 4 Isopentenyl diphosphate -> all-trans-Heptaprenyl diphosphate + 4 Diphosphate | cytosol | - | - | -
all-trans-Heptaprenyltransferase | all-trans-Heptaprenyl diphosphate + Isopentenyl diphosphate -> all-trans-Octaprenyl diphosphate + Diphosphate | cytosol | - | - | -

Subsystem: Terpenoid backbone biosynthesis